Aliivibrio_sp_A21_bc65_testmultiplegenomes (TheMEMOLab/SalmonMicrobialGenomeAtlas_SMGA): Valine, leucine and isoleucine degradation
Organism: an organism or community that the file does not name
4 reactions and 5 genes.
The model file names no subsystems; reactions are grouped by the subsystem or pathway that their identifiers have in BiGG, VMH, KEGG or MetaCyc, so a group may be only a fragment of its pathway.

1. acetyl CoA propanoyl CoA 2 C acetyltransferase, EC 2.3.1.16, 2.3.1.9
   Acetyl-CoA + Propanoyl-CoA ⇌ CoA + 2-Methyl-3-acetoacetyl-CoA  (cytosol)
   Genes: Aliivibrio_sp._A21_bc65__testmultiplegenomes.RAST.CDS.2226 or Aliivibrio_sp._A21_bc65__testmultiplegenomes.RAST.CDS.174

2. 2S 3S 3 hydroxy 2 methylbutanoyl CoA NAD plus oxidoreductase, EC 1.1.1.178, 1.1.1.35
   NAD+ + (S)-3-Hydroxy-2-methylbutyryl-CoA ⇌ H+ + NADH + 2-Methyl-3-acetoacetyl-CoA  (cytosol)
   Genes: Aliivibrio_sp._A21_bc65__testmultiplegenomes.RAST.CDS.175 or Aliivibrio_sp._A21_bc65__testmultiplegenomes.RAST.CDS.2225

3. 2S 3S 3 Hydroxy 2 methylbutanoyl CoA hydro liase, EC 4.2.1.17
   (S)-3-Hydroxy-2-methylbutyryl-CoA ⇌ H2O + Trans-2-Methylbut-2-enoyl-CoA  (cytosol)
   Genes: Aliivibrio_sp._A21_bc65__testmultiplegenomes.RAST.CDS.3649 or Aliivibrio_sp._A21_bc65__testmultiplegenomes.RAST.CDS.2225 or Aliivibrio_sp._A21_bc65__testmultiplegenomes.RAST.CDS.175

4. S 3 Hydroxyisobutyryl CoA hydro lyase, EC 4.2.1.17
   H2O + 2-Methylprop-2-enoyl-CoA ⇌ (S)-3-Hydroxyisobutyryl-CoA  (cytosol)
   Genes: Aliivibrio_sp._A21_bc65__testmultiplegenomes.RAST.CDS.175 or Aliivibrio_sp._A21_bc65__testmultiplegenomes.RAST.CDS.2225 or Aliivibrio_sp._A21_bc65__testmultiplegenomes.RAST.CDS.3649

Genes: Aliivibrio_sp._A21_bc65__testmultiplegenomes.RAST.CDS.2226, Aliivibrio_sp._A21_bc65__testmultiplegenomes.RAST.CDS.174, Aliivibrio_sp._A21_bc65__testmultiplegenomes.RAST.CDS.175, Aliivibrio_sp._A21_bc65__testmultiplegenomes.RAST.CDS.2225, Aliivibrio_sp._A21_bc65__testmultiplegenomes.RAST.CDS.3649